Gut microbiome atlas model msp_1788: Valine, leucine and isoleucine biosynthesis
Organism: Lachnoanaerobaculum saburreum 2 (metagenomic species pangenome msp_1788)
12 reactions.
The model file names no subsystems; reactions are grouped by the subsystem or pathway that their identifiers have in BiGG, VMH, KEGG or MetaCyc, so a group may be only a fragment of its pathway.

1. rxn00735, EC 1.1.1.85
   NADH + CO2 + 2-Oxobutyrate ⇌ NAD + D-erythro-3-Methylmalate  (cytosol)

2. rxn02751
   H2O + Citraconate ⇌ D-erythro-3-Methylmalate  (cytosol)

3. 3-Carboxy-3-hydroxy-4-methylpentanoate 3-methyl-2-oxobutanoate-lyase (rxn00902), EC 2.3.3.13, 4.1.3.12
   H2O + Acetyl-CoA + 3-Methyl-2-oxobutanoate → CoA + H+ + 2-Isopropylmalate  (cytosol)

4. 2-Isopropylmalate hydro-lyase (rxn02789), EC 4.2.1.33
   2-Isopropylmalate ⇌ H2O + 2-Isopropylmaleate  (cytosol)

5. 3-Isopropylmalate hydro-lyase (rxn02811), EC 4.2.1.33
   3-Isopropylmalate ⇌ H2O + 2-Isopropylmaleate  (cytosol)

6. (R)-2-Methylmalate hydro-lyase (rxn02749), EC 4.2.1.35
   D-Citramalate ⇌ H2O + Citraconate  (cytosol)

7. 3-Isopropylmalate:NAD+ oxidoreductase (rxn03062), EC 1.1.1.85
   NAD + 3-Isopropylmalate ⇌ NADH + H+ + 2-isopropyl-3-oxosuccinate  (cytosol)

8. (R)-2,3-Dihydroxy-3-methylbutanoate:NADP+ oxidoreductase (rxn03068), EC 1.1.1.86
   NADPH + H+ + 2-Oxo-3-hydroxyisovalerate → NADP + 2,3-Dihydroxy-isovalerate  (cytosol)

9. 2-aceto-2-hydroxybutanoate synthase (rxn08043), EC 4.1.3.18
   Pyruvate + H+ + 2-Oxobutyrate → CO2 + 2-Aceto-2-hydroxybutanoate  (cytosol)

10. (S)-2-Aceto-2-hydroxybutanoate:NADP+ oxidoreductase (isomerizing) (rxn03436), EC 1.1.1.86, 5.4.99.3
   2-Aceto-2-hydroxybutanoate ⇌ (R)-3-Hydroxy-3-methyl-2-oxopentanoate  (cytosol)

11. (R)-2,3-Dihydroxy-3-methylpentanoate:NADP+ oxidoreductase (rxn03435), EC 1.1.1.86
   NADPH + H+ + (R)-3-Hydroxy-3-methyl-2-oxopentanoate → NADP + 2,3-Dihydroxy-3-methylvalerate  (cytosol)

12. (R)-2,3-Dihydroxy-3-methylpentanoate hydro-lyase (rxn03437), EC 4.2.1.9
   2,3-Dihydroxy-3-methylvalerate → H2O + 3MOP  (cytosol)